Pathway: Metabolic pathways - Vidua chalybeata (village indigobird) (part 2 of 8)
KEGG pathway vcha01100
Organism: Vidua chalybeata (village indigobird) (Eukaryotes > Animals > Birds > Passeriformes)
The steps and any description are KEGG's general ones. This genome's genes are matched to them by orthology.
Only part of this genome's gene assignments is listed here.

[Leucine degradation, leucine => acetoacetate + acetyl-CoA (module M00036, complete in this genome)]
7. 3-Methylglutaconyl-CoA <=> (S)-3-Hydroxy-3-methylglutaryl-CoA. (S)-3-Hydroxy-3-methylglutaryl-CoA <=> 3-Methylglutaconyl-CoA + H2O (R02085, EC 4.2.1.18). Catalysed by methylglutaconyl-CoA hydratase: AUH (128802459).
8. (S)-3-Hydroxy-3-methylglutaryl-CoA <=> Acetoacetate. (S)-3-Hydroxy-3-methylglutaryl-CoA <=> Acetyl-CoA + Acetoacetate (R01360, EC 4.1.3.4). Catalysed by hydroxymethylglutaryl-CoA lyase: HMGCLL1 (128785977), HMGCL (128799912).

[Citrate cycle, first carbon oxidation, oxaloacetate => 2-oxoglutarate (module M00010, complete in this genome)]
1. Oxaloacetate + Acetyl-CoA <=> Citrate. Reaction R00351.
2. Citrate <=> Isocitrate. Citrate <=> cis-Aconitate + H2O (R01325, EC 4.2.1.3). Catalysed by aconitate hydratase: ACO2 (128787918), ACO1 (128802500). Then: Isocitrate <=> cis-Aconitate + H2O (R01900, EC 4.2.1.3). Catalysed by aconitate hydratase: ACO2, ACO1. Alternatively: Citrate <=> Isocitrate (R01324, EC 4.2.1.3). Catalysed by aconitate hydratase: ACO2, ACO1.
3. Isocitrate <=> 2-Oxoglutarate. Isocitrate + NADP+ <=> Oxalosuccinate + NADPH + H+ (R01899, EC 1.1.1.42). Catalysed by isocitrate dehydrogenase: IDH1 (128790830), IDH2 (128794440). Then: Oxalosuccinate <=> 2-Oxoglutarate + CO2 (R00268, EC 1.1.1.42). Catalysed by isocitrate dehydrogenase: IDH1, IDH2. Alternatively: Isocitrate + NADP+ <=> 2-Oxoglutarate + CO2 + NADPH + H+ (R00267, EC 1.1.1.42). Catalysed by isocitrate dehydrogenase: IDH1, IDH2. Alternatively: Isocitrate + NAD+ <=> 2-Oxoglutarate + CO2 + NADH + H+ (R00709, EC 1.1.1.41). Catalysed by isocitrate dehydrogenase (NAD+): IDH3B (128787596), IDH3A (128794500), IDH3G (128801880).

[Heme biosynthesis, animals and fungi, glycine => heme (module M00868, complete in this genome)]
1. Glycine <=> 5-Aminolevulinate. Succinyl-CoA + Glycine <=> 5-Aminolevulinate + CoA + CO2 (R00830, EC 2.3.1.37). Catalysed by 5-aminolevulinate synthase: ALAS1 (128794335).
2. 5-Aminolevulinate <=> Porphobilinogen. 2 5-Aminolevulinate <=> Porphobilinogen + 2 H2O (R00036, EC 4.2.1.24). Catalysed by porphobilinogen synthase: ALAD (128798361).
3. Porphobilinogen <=> Hydroxymethylbilane. 4 Porphobilinogen + H2O <=> Hydroxymethylbilane + 4 Ammonia (R00084, EC 2.5.1.61). Catalysed by hydroxymethylbilane synthase: HMBS (128799125).
4. Hydroxymethylbilane <=> Uroporphyrinogen III. Hydroxymethylbilane <=> Uroporphyrinogen III + H2O (R03165, EC 4.2.1.75). Catalysed by uroporphyrinogen-III synthase: UROS (128791181).
5. Uroporphyrinogen III <=> Coproporphyrinogen III. Uroporphyrinogen III <=> Coproporphyrinogen III + 4 CO2 (R03197, EC 4.1.1.37). Catalysed by uroporphyrinogen decarboxylase: UROD (128792256).
6. Coproporphyrinogen III <=> Protoporphyrinogen IX. Coproporphyrinogen III + Oxygen <=> Protoporphyrinogen IX + 2 CO2 + 2 H2O (R03220, EC 1.3.3.3). Catalysed by coproporphyrinogen III oxidase: CPOX (128784649).
7. Protoporphyrinogen IX <=> Protoporphyrin. Reaction R03222.
8. Protoporphyrin <=> Heme. Reaction R00310.

[Sphingosine biosynthesis (module M00099, complete in this genome)]
1. Palmitoyl-CoA <=> 3-Dehydrosphinganine. Palmitoyl-CoA + L-Serine <=> 3-Dehydrosphinganine + CoA + CO2 (R01281, EC 2.3.1.50). Catalysed by serine palmitoyltransferase: SPTLC1 (128782007), SPTLC3 (128786457), SPTLC2 (128789511).
2. 3-Dehydrosphinganine <=> Sphinganine. Sphinganine + NADP+ <=> 3-Dehydrosphinganine + NADPH + H+ (R02978, EC 1.1.1.102). Catalysed by 3-dehydrosphinganine reductase: KDSR (128795145).
3. Sphinganine <=> Dihydroceramide. Acyl-CoA + Sphinganine <=> CoA + Dihydroceramide (R06517, EC 2.3.1.297, 2.3.1.298, 2.3.1.299). Catalysed by sphingoid base N-stearoyltransferase: CERS1 (128800713); very-long-chain ceramide synthase: CERS4 (128800651); very-long-chain ceramide synthase / ultra-long-chain ceramide synthase: CERS3 (128794539).
4. Dihydroceramide <=> N-Acylsphingosine. Dihydroceramide + 2 Ferrocytochrome b5 + Oxygen + 2 H+ <=> N-Acylsphingosine + 2 Ferricytochrome b5 + 2 H2O (R06519, EC 1.14.19.17). Catalysed by sphingolipid 4-desaturase/C4-monooxygenase: DEGS1 (128786328), DEGS2 (128790136).
5. N-Acylsphingosine <=> Sphingosine. N-Acylsphingosine + H2O <=> Fatty acid + Sphingosine (R01494, EC 3.5.1.23). Catalysed by alkaline ceramidase: ACER1 (128800588), ACER2 (128802453); acid ceramidase: ASAH1 (128787390).

[CMP-Neu5Ac/Neu5Gc biosynthesis, animals, UDP-GlcNAc => CMP-Neu5Ac => CMP-Neu5Gc (module M00955, complete in this genome)]
1. UDP-N-acetyl-alpha-D-glucosamine <=> N-Acetyl-D-mannosamine. UDP-N-acetyl-alpha-D-glucosamine + H2O <=> N-Acetyl-D-mannosamine + UDP (R00414, EC 3.2.1.183). Catalysed by bifunctional UDP-N-acetylglucosamine 2-epimerase / N-acetylmannosamine kinase: GNE (128781997).
2. N-Acetyl-D-mannosamine <=> N-Acetyl-D-mannosamine 6-phosphate. ATP + N-Acetyl-D-mannosamine <=> ADP + N-Acetyl-D-mannosamine 6-phosphate (R02705, EC 2.7.1.60). Catalysed by bifunctional UDP-N-acetylglucosamine 2-epimerase / N-acetylmannosamine kinase: GNE.
3. N-Acetyl-D-mannosamine 6-phosphate <=> N-Acetylneuraminate 9-phosphate. N-Acetylneuraminate 9-phosphate + Orthophosphate <=> N-Acetyl-D-mannosamine 6-phosphate + Phosphoenolpyruvate + H2O (R04435, EC 2.5.1.56, 2.5.1.57). Catalysed by sialic acid synthase: NANS (128782352).
4. N-Acetylneuraminate 9-phosphate <=> N-Acetylneuraminate. N-Acetylneuraminate 9-phosphate + H2O <=> N-Acetylneuraminate + Orthophosphate (R01805, EC 3.1.3.29). Catalysed by N-acylneuraminate-9-phosphatase: NANP (128785176).
5. N-Acetylneuraminate <=> CMP-N-acetylneuraminate. CTP + N-Acetylneuraminate <=> Diphosphate + CMP-N-acetylneuraminate (R01117, EC 2.7.7.43). Catalysed by N-acylneuraminate/3-deoxy-D-glycero-D-galacto-nononate cytidylyltransferase: CMAS (128788774).
6. CMP-N-acetylneuraminate <=> CMP-N-glycoloylneuraminate. Reaction R01115.

[Thyroid hormone biosynthesis, tyrosine => triiodothyronine/thyroxine (module M00043, complete in this genome)]
1. L-Tyrosine <=> 3-Iodo-L-tyrosine. Hydroiodic acid + 3-Iodo-L-tyrosine <=> Iodine + L-Tyrosine (R03539, EC 1.11.1.8). Catalysed by thyroid peroxidase: TPO (128785231).
2. 3-Iodo-L-tyrosine <=> 3,5-Diiodo-L-tyrosine. Hydroiodic acid + 3,5-Diiodo-L-tyrosine <=> 3-Iodo-L-tyrosine + Iodine (R03973, EC 1.11.1.8). Catalysed by thyroid peroxidase: TPO.
3. 3,5-Diiodo-L-tyrosine <=> Triiodothyronine. 3-Iodo-L-tyrosine + 3,5-Diiodo-L-tyrosine + Hydrogen peroxide <=> Triiodothyronine + Dehydroalanine + 2 H2O (R03953, EC 1.11.1.8). Catalysed by thyroid peroxidase: TPO.
4. From the product of step 2: 3,5-Diiodo-L-tyrosine <=> Thyroxine. 2 3,5-Diiodo-L-tyrosine + Hydrogen peroxide <=> Thyroxine + Dehydroalanine + 2 H2O (R03208, EC 1.11.1.8). Catalysed by thyroid peroxidase: TPO.

[Adenine ribonucleotide biosynthesis, IMP => ADP,ATP (module M00049, complete in this genome)]
1. IMP <=> N6-(1,2-Dicarboxyethyl)-AMP. GTP + IMP + L-Aspartate <=> GDP + Orthophosphate + N6-(1,2-Dicarboxyethyl)-AMP (R01135, EC 6.3.4.4). Catalysed by adenylosuccinate synthase: ADSS2 (128785569), ADSS1 (128790047).
2. N6-(1,2-Dicarboxyethyl)-AMP <=> AMP. N6-(1,2-Dicarboxyethyl)-AMP <=> Fumarate + AMP (R01083, EC 4.3.2.2). Catalysed by adenylosuccinate lyase: ADSL (128788824).
3. AMP <=> ADP. ATP + AMP <=> 2 ADP (R00127, EC 2.7.4.3). Catalysed by adenylate kinase: AK6 (128781773).
4. ADP <=> ATP. ATP + NDP <=> ADP + Nucleoside triphosphate (R00331, EC 2.7.4.6). Catalysed by nucleoside-diphosphate kinase: NME1.

[Inositol phosphate metabolism, PI=> PIP2 => Ins(1,4,5)P3 => Ins(1,3,4,5)P4 (module M00130, complete in this genome)]
1. 1-Phosphatidyl-D-myo-inositol <=> 1-Phosphatidyl-1D-myo-inositol 4-phosphate. ATP + 1-Phosphatidyl-D-myo-inositol <=> ADP + 1-Phosphatidyl-1D-myo-inositol 4-phosphate (R03361, EC 2.7.1.67). Catalysed by phosphatidylinositol 4-kinase A: PI4KA (128796966); phosphatidylinositol 4-kinase B: PI4KB (128801155).
2. 1-Phosphatidyl-1D-myo-inositol 4-phosphate <=> 1-Phosphatidyl-D-myo-inositol 4,5-bisphosphate. ATP + 1-Phosphatidyl-1D-myo-inositol 4-phosphate <=> ADP + 1-Phosphatidyl-D-myo-inositol 4,5-bisphosphate (R03469, EC 2.7.1.68). Catalysed by 1-phosphatidylinositol-4-phosphate 5-kinase: PIP5K1B (128781930), PIP5K1C (128800635).
3. 1-Phosphatidyl-D-myo-inositol 4,5-bisphosphate <=> D-myo-Inositol 1,4,5-trisphosphate. 1-Phosphatidyl-D-myo-inositol 4,5-bisphosphate + H2O <=> D-myo-Inositol 1,4,5-trisphosphate + 1,2-Diacyl-sn-glycerol (R03435, EC 3.1.4.11). Catalysed by phosphatidylinositol phospholipase C, gamma-1: 128792415, PLCG1 (128796780); phosphatidylinositol phospholipase C, delta: PLCD1 (128789307), PLCD4 (128791047), PLCD3 (128800096); phosphatidylinositol phospholipase C, beta: PLCB4 (128785287), PLCB1 (128785345), PLCB2 (128789014); phosphatidylinositol phospholipase C, gamma-2: PLCG2 (128793449); phosphatidylinositol phospholipase C, eta: PLCH2 (128799092).
4. D-myo-Inositol 1,4,5-trisphosphate <=> 1D-myo-Inositol 1,3,4,5-tetrakisphosphate. ATP + D-myo-Inositol 1,4,5-trisphosphate <=> ADP + 1D-myo-Inositol 1,3,4,5-tetrakisphosphate (R03433, EC 2.7.1.127). Catalysed by 1D-myo-inositol-triphosphate 3-kinase: ITPKB (128785774), ITPKA (128789141).

[Catecholamine biosynthesis, tyrosine => dopamine => noradrenaline => adrenaline (module M00042, complete in this genome)]
1. L-Tyrosine <=> 3,4-Dihydroxy-L-phenylalanine. L-Tyrosine + Oxygen <=> 3,4-Dihydroxy-L-phenylalanine + H2O (R00731, EC 1.14.18.1). Catalysed by tyrosinase: TYR (128783958). Alternatively: Tetrahydrobiopterin + L-Tyrosine + Oxygen <=> 3,4-Dihydroxy-L-phenylalanine + Dihydrobiopterin + H2O (R01815, EC 1.14.16.2). Catalysed by tyrosine 3-monooxygenase: 128787953, TH (128789653).
2. 3,4-Dihydroxy-L-phenylalanine <=> Dopamine. 3,4-Dihydroxy-L-phenylalanine <=> Dopamine + CO2 (R02080, EC 4.1.1.28). Catalysed by aromatic-L-amino-acid/L-tryptophan decarboxylase: DDC (128791968).
3. Dopamine <=> L-Noradrenaline. Reaction R02535.
4. L-Noradrenaline <=> L-Adrenaline. S-Adenosyl-L-methionine + L-Noradrenaline <=> S-Adenosyl-L-homocysteine + L-Adrenaline (R02533, EC 2.1.1.28). Catalysed by phenylethanolamine N-methyltransferase: PNMT (128800221).

[Pentose phosphate pathway, oxidative phase, glucose-6P => ribulose-5P (module M00006, complete in this genome)]
1. beta-D-Glucose 6-phosphate <=> D-Glucono-1,5-lactone 6-phosphate. beta-D-Glucose 6-phosphate + NADP+ <=> D-Glucono-1,5-lactone 6-phosphate + NADPH + H+ (R02736, EC 1.1.1.363, 1.1.1.49). Catalysed by hexose-6-phosphate dehydrogenase: H6PD (128798992).
2. D-Glucono-1,5-lactone 6-phosphate <=> 6-Phospho-D-gluconate. D-Glucono-1,5-lactone 6-phosphate + H2O <=> 6-Phospho-D-gluconate (R02035, EC 3.1.1.31). Catalysed by hexose-6-phosphate dehydrogenase: H6PD.
3. 6-Phospho-D-gluconate <=> D-Ribulose 5-phosphate. 6-Phospho-D-gluconate + NADP+ <=> D-Ribulose 5-phosphate + CO2 + NADPH + H+ (R01528, EC 1.1.1.44). Catalysed by 6-phosphogluconate dehydrogenase: PGD (128798970). Alternatively: 6-Phospho-D-gluconate + NAD+ <=> D-Ribulose 5-phosphate + CO2 + NADH + H+ (R10221, EC 1.1.1.343). Catalysed by 6-phosphogluconate dehydrogenase: PGD.

[Fatty acid biosynthesis, initiation (module M00082, complete in this genome)]
1. Acetyl-CoA <=> Malonyl-CoA. ATP + Acetyl-CoA + HCO3- <=> ADP + Orthophosphate + Malonyl-CoA (R00742, EC 6.4.1.2). Catalysed by acetyl-CoA carboxylase / biotin carboxylase 2: ACACB (128797086); acetyl-CoA carboxylase / biotin carboxylase 1: ACACA (128798179).
2. Malonyl-CoA <=> Malonyl-[acyl-carrier protein]. Malonyl-CoA + Acyl-carrier protein <=> CoA + Malonyl-[acyl-carrier protein] (R01626, EC 2.3.1.85). Catalysed by fatty acid synthase, animal type: FASN.
3. From the substrate of step 1: Acetyl-CoA <=> Acetyl-[acyl-carrier protein]. Acetyl-CoA + Acyl-carrier protein <=> CoA + Acetyl-[acyl-carrier protein] (R01624, EC 2.3.1.85). Catalysed by fatty acid synthase, animal type: FASN.
4. Acetyl-[acyl-carrier protein] + Malonyl-[acyl-carrier protein] <=> Acetoacetyl-[acp]. Reaction R04355 (FASN, OXSM), as in step 1 of module M00083.

[Triacylglycerol biosynthesis (module M00089, complete in this genome)]
1. sn-Glycerol 3-phosphate <=> 1-Acyl-sn-glycerol 3-phosphate. sn-Glycerol 3-phosphate + Acyl-CoA <=> 1-Acyl-sn-glycerol 3-phosphate + CoA (R00851, EC 2.3.1.15). Catalysed by glycerol-3-phosphate O-acyltransferase 1/2: GPAM (128791698).
2. 1-Acyl-sn-glycerol 3-phosphate <=> Phosphatidate. Phosphatidate + CoA <=> 1-Acyl-sn-glycerol 3-phosphate + Acyl-CoA (R02241, EC 2.3.1.51). Catalysed by lysocardiolipin and lysophospholipid acyltransferase: LCLAT1 (128785352); lysophosphatidic acid acyltransferase / lysophosphatidylinositol acyltransferase: AGPAT3 (128782670), AGPAT4 (128786066); lysophosphatidiate acyltransferase: AGPAT5 (128786043).
3. Phosphatidate <=> 1,2-Diacyl-sn-glycerol. Phosphatidate + H2O <=> 1,2-Diacyl-sn-glycerol + Orthophosphate (R02239, EC 3.1.3.4). Catalysed by phospholipid phosphatase: PLPP3 (128792482), PLPP2 (128800659), PLPP1 (128802474); phosphatidate phosphatase LPIN: LPIN1 (128785497), LPIN3 (128796802), LPIN2 (128800922).
4. 1,2-Diacyl-sn-glycerol <=> Triacylglycerol. Triacylglycerol + CoA <=> 1,2-Diacyl-sn-glycerol + Acyl-CoA (R02251, EC 2.3.1.20). Catalysed by diacylglycerol O-acyltransferase 2: DGAT2 (128784576), 128795130.

[beta-Oxidation, peroxisome, tri/dihydroxycholestanoyl-CoA => choloyl/chenodeoxycholoyl-CoA (module M00862, complete in this genome)]
1. (25S)-3alpha,7alpha,12alpha-Trihydroxy-5beta-cholestan-26-oyl-CoA <=> (24E)-3alpha,7alpha,12alpha-Trihydroxy-5beta-cholest-24-enoyl-CoA. (25S)-3alpha,7alpha,12alpha-Trihydroxy-5beta-cholestan-26-oyl-CoA + Acceptor <=> (24E)-3alpha,7alpha,12alpha-Trihydroxy-5beta-cholest-24-enoyl-CoA + Reduced acceptor (R08735, EC 1.17.99.3). Catalysed by 3alpha,7alpha,12alpha-trihydroxy-5beta-cholestanoyl-CoA 24-hydroxylase: ACOX2 (128793930).
2. (24E)-3alpha,7alpha,12alpha-Trihydroxy-5beta-cholest-24-enoyl-CoA <=> (24R,25R)-3alpha,7alpha,12alpha,24-Tetrahydroxy-5beta-cholestanoyl-CoA. Reaction R04813.
3. (24R,25R)-3alpha,7alpha,12alpha,24-Tetrahydroxy-5beta-cholestanoyl-CoA <=> 3alpha,7alpha,12alpha-Trihydroxy-5beta-24-oxocholestanoyl-CoA. Reaction R04812.
4. 3alpha,7alpha,12alpha-Trihydroxy-5beta-24-oxocholestanoyl-CoA <=> Choloyl-CoA. Propanoyl-CoA + Choloyl-CoA <=> CoA + 3alpha,7alpha,12alpha-Trihydroxy-5beta-24-oxocholestanoyl-CoA (R03719, EC 2.3.1.176). Catalysed by sterol carrier protein 2: SCP2 (128792351).
5. New starting compound: (25S)-3alpha,7alpha-Dihydroxy-5beta-cholestanoyl-CoA <=> (24E)-3alpha,7alpha-Dihydroxy-5beta-cholest-24-enoyl-CoA. (25S)-3alpha,7alpha-Dihydroxy-5beta-cholestanoyl-CoA + Acceptor <=> (24E)-3alpha,7alpha-Dihydroxy-5beta-cholest-24-enoyl-CoA + Reduced acceptor (R08740, EC 1.17.99.3). Catalysed by 3alpha,7alpha,12alpha-trihydroxy-5beta-cholestanoyl-CoA 24-hydroxylase: ACOX2.
6. (24E)-3alpha,7alpha-Dihydroxy-5beta-cholest-24-enoyl-CoA <=> (24R,25R)-3alpha,7alpha,24-Trihydroxy-5beta-cholestanoyl-CoA. Reaction R04809.
7. (24R,25R)-3alpha,7alpha,24-Trihydroxy-5beta-cholestanoyl-CoA <=> 3alpha,7alpha-Dihydroxy-5beta-24-oxocholestanoyl-CoA. Reaction R04810.
8. 3alpha,7alpha-Dihydroxy-5beta-24-oxocholestanoyl-CoA <=> Chenodeoxycholoyl-CoA. Propanoyl-CoA + Chenodeoxycholoyl-CoA <=> CoA + 3alpha,7alpha-Dihydroxy-5beta-24-oxocholestanoyl-CoA (R04811, EC 2.3.1.176). Catalysed by sterol carrier protein 2: SCP2.

[GPI-anchor remodeling (module M00983, complete in this genome)]
1. C22970 <=> C22971. C22970 + H2O <=> C22971 + Hexadecanoic acid (R13398, EC 3.-.-.-). Catalysed by GPI inositol-deacylase: PGAP1 (128790500).
2. C22971 <=> C22963. C22971 + H2O <=> C22963 + Ethanolamine phosphate (R13399, EC 3.1.-.-). Catalysed by ethanolamine phosphate phosphodiesterase: MPPE1 (128790458).
3. C22963 <=> C22964. C22963 + H2O <=> C22964 + Unsaturated fatty acid (R13394, EC 3.1.1.-). Catalysed by post-GPI attachment to proteins factor 3: PGAP3 (128800068).
4. C22964 <=> C22965. C22964 + Stearoyl-CoA <=> C22965 + CoA (R13396, EC 2.3.1.-). Catalysed by post-GPI attachment to proteins factor 2: PGAP2 (128783488).

[Serine biosynthesis, glycerate-3P => serine (module M00020, complete in this genome)]
1. 3-Phospho-D-glycerate <=> 3-Phosphonooxypyruvate. 3-Phospho-D-glycerate + NAD+ <=> 3-Phosphonooxypyruvate + NADH + H+ (R01513, EC 1.1.1.95). Catalysed by D-3-phosphoglycerate dehydrogenase / 2-oxoglutarate reductase: PHGDH (128792045).
2. 3-Phosphonooxypyruvate <=> O-Phospho-L-serine. O-Phospho-L-serine + 2-Oxoglutarate <=> 3-Phosphonooxypyruvate + L-Glutamate (R04173, EC 2.6.1.52). Catalysed by phosphoserine aminotransferase: PSAT1 (128782127).
3. O-Phospho-L-serine <=> L-Serine. O-Phospho-L-serine + H2O <=> L-Serine + Orthophosphate (R00582, EC 3.1.3.3). Catalysed by phosphoserine phosphatase: PSPH (128798205).

[C10-C20 isoprenoid biosynthesis, non-plant eukaryotes (module M00367, complete in this genome)]
1. Dimethylallyl diphosphate + Isopentenyl diphosphate <=> Geranyl diphosphate. Dimethylallyl diphosphate + Isopentenyl diphosphate <=> Diphosphate + Geranyl diphosphate (R01658, EC 2.5.1.1). Catalysed by farnesyl diphosphate synthase: FDPS (128801156); geranylgeranyl diphosphate synthase, type III: GGPS1 (128785041).
2. Geranyl diphosphate + Isopentenyl diphosphate <=> trans,trans-Farnesyl diphosphate. Geranyl diphosphate + Isopentenyl diphosphate <=> Diphosphate + trans,trans-Farnesyl diphosphate (R02003, EC 2.5.1.10). Catalysed by farnesyl diphosphate synthase: FDPS; geranylgeranyl diphosphate synthase, type III: GGPS1.
3. trans,trans-Farnesyl diphosphate + Isopentenyl diphosphate <=> Geranylgeranyl diphosphate. trans,trans-Farnesyl diphosphate + Isopentenyl diphosphate <=> Diphosphate + Geranylgeranyl diphosphate (R02061, EC 2.5.1.29). Catalysed by geranylgeranyl diphosphate synthase, type III: GGPS1.

[Inositol phosphate metabolism, Ins(1,3,4)P3 => phytate (module M00132, complete in this genome)]
1. 1D-myo-Inositol 1,3,4-trisphosphate <=> 1D-myo-Inositol 1,3,4,6-tetrakisphosphate. ATP + 1D-myo-Inositol 1,3,4-trisphosphate <=> ADP + 1D-myo-Inositol 1,3,4,6-tetrakisphosphate (R03429, EC 2.7.1.159). Catalysed by inositol-1,3,4-trisphosphate 5/6-kinase / inositol-tetrakisphosphate 1-kinase: ITPK1 (128789157).
2. 1D-myo-Inositol 1,3,4,6-tetrakisphosphate <=> 1D-myo-Inositol 1,3,4,5,6-pentakisphosphate. ATP + 1D-myo-Inositol 1,3,4,6-tetrakisphosphate <=> ADP + 1D-myo-Inositol 1,3,4,5,6-pentakisphosphate (R03478, EC 2.7.1.140). Catalysed by inositol-polyphosphate multikinase: IPMK (128791270).
3. 1D-myo-Inositol 1,3,4,5,6-pentakisphosphate <=> Phytic acid. Phytic acid + ADP <=> 1D-myo-Inositol 1,3,4,5,6-pentakisphosphate + ATP (R05202, EC 2.7.1.158). Catalysed by inositol-pentakisphosphate 2-kinase: IPPK (128793900).

[Glycosaminoglycan biosynthesis, chondroitin sulfate backbone (module M00058, complete in this genome)]
1. (Gal)2 (GlcA)1 (Xyl)1 (Ser)1 <=> (Gal)2 (GalNAc)1 (GlcA)1 (Xyl)1 (Ser)1. UDP-N-acetyl-D-galactosamine + G00157 <=> UDP + G00158 (R05929, EC 2.4.1.174). Catalysed by chondroitin sulfate N-acetylgalactosaminyltransferase 1/2: CSGALNACT2 (128791710).
2. (Gal)2 (GalNAc)1 (GlcA)1 (Xyl)1 (Ser)1 <=> (Gal)2 (GalNAc)1 (GlcA)2 (Xyl)1 (Ser)1. UDP-D-glucuronate + G00158 <=> UDP + G00159 (R05931, EC 2.4.1.226). Catalysed by chondroitin polymerizing factor: CHPF (128790878); chondroitin sulfate synthase: CHSY3 (128782082), CHSY1 (128794457).
3. (Gal)2 (GalNAc)1 (GlcA)2 (Xyl)1 (Ser)1 <=> (Gal)2 (GalNAc)2 (GlcA)2 (Xyl)1 (Ser)1. UDP-N-acetyl-D-galactosamine + G00159 <=> UDP + G00160 (R05932, EC 2.4.1.175). Catalysed by chondroitin polymerizing factor: CHPF; chondroitin sulfate synthase: CHSY3, CHSY1.

[Melatonin biosynthesis, animals, tryptophan => serotonin => melatonin (module M00037, complete in this genome)]
1. L-Tryptophan <=> 5-Hydroxy-L-tryptophan. Tetrahydrobiopterin + L-Tryptophan + Oxygen <=> 5-Hydroxy-L-tryptophan + Dihydrobiopterin + H2O (R01814, EC 1.14.16.4). Catalysed by tryptophan 5-monooxygenase: TPH2 (128788165), TPH1 (128790143).
2. 5-Hydroxy-L-tryptophan <=> Serotonin. 5-Hydroxy-L-tryptophan <=> Serotonin + CO2 (R02701, EC 4.1.1.28). Catalysed by aromatic-L-amino-acid/L-tryptophan decarboxylase: DDC.
3. Serotonin <=> N-Acetylserotonin. Acetyl-CoA + Serotonin <=> CoA + N-Acetylserotonin (R02911, EC 2.3.1.87). Catalysed by arylalkylamine N-acetyltransferase: AANAT (128797599).
4. N-Acetylserotonin <=> Melatonin. Reaction R03130.

[Creatine pathway (module M00047, complete in this genome)]
1. L-Arginine <=> Guanidinoacetate. L-Arginine + Glycine <=> L-Ornithine + Guanidinoacetate (R00565, EC 2.1.4.1). Catalysed by glycine amidinotransferase: GATM (128794910).
2. Guanidinoacetate <=> Creatine. S-Adenosyl-L-methionine + Guanidinoacetate <=> S-Adenosyl-L-homocysteine + Creatine (R01883, EC 2.1.1.2). Catalysed by guanidinoacetate N-methyltransferase: GAMT (128800772).
3. Creatine <=> Phosphocreatine. ATP + Creatine <=> ADP + Phosphocreatine (R01881, EC 2.7.3.2). Catalysed by creatine kinase: CKMT2 (128781796), CKB (128789337), CKMT1A (128794868), 128802377.
4. Phosphocreatine <=> Creatinine. Phosphocreatine <=> Creatinine + Orthophosphate (R07420). Non-enzymatic.

[Acylglycerol degradation (module M00098, complete in this genome)]
1. Triacylglycerol <=> 1,2-Diacyl-sn-glycerol. Triacylglycerol + H2O <=> 1,2-Diacyl-sn-glycerol + Fatty acid (R02250, EC 3.1.1.3). Catalysed by pancreatic triacylglycerol lipase: 128791418; patatin-like phospholipase domain-containing protein 2: PNPLA2 (128789222); endothelial lipase: LIPG (128782166).
2. 1,2-Diacyl-sn-glycerol <=> 1-Acylglycerol. 1,2-Diacyl-sn-glycerol + H2O <=> 1-Acylglycerol + Fatty acid (R02687, EC 3.1.1.3). Catalysed by pancreatic triacylglycerol lipase: 128791418; patatin-like phospholipase domain-containing protein 2: PNPLA2; endothelial lipase: LIPG.
3. 1-Acylglycerol <=> Glycerol. 1-Acylglycerol + H2O <=> Glycerol + Fatty acid (R01351, EC 3.1.1.23). Catalysed by acylglycerol lipase: MGLL (128794044).

[Betaine biosynthesis, choline => betaine (module M00555, complete in this genome)]
1. Choline <=> Betaine aldehyde. Choline + Acceptor <=> Betaine aldehyde + Reduced acceptor (R01025, EC 1.1.99.1). Catalysed by choline dehydrogenase: CHDH (128794067).
2. Betaine aldehyde <=> Betaine. Betaine aldehyde + NAD+ + H2O <=> Betaine + NADH + 2 H+ (R02565, EC 1.2.1.8). Catalysed by aldehyde dehydrogenase family 7 member A1: ALDH7A1. Alternatively: Betaine aldehyde + NADP+ + H2O <=> Betaine + NADPH + 2 H+ (R02566, EC 1.2.1.8). Catalysed by aldehyde dehydrogenase family 7 member A1: ALDH7A1.

[Phosphatidylcholine (PC) biosynthesis, choline => PC (module M00090, complete in this genome)]
1. Choline <=> Choline phosphate. ATP + Choline <=> ADP + Choline phosphate (R01021, EC 2.7.1.32). Catalysed by choline/ethanolamine kinase: 128788503, CHKA (128790142).
2. Choline phosphate <=> CDP-choline. CTP + Choline phosphate <=> Diphosphate + CDP-choline (R01890, EC 2.7.7.15). Catalysed by choline-phosphate cytidylyltransferase: PCYT1B (128783604), PCYT1A (128792887).
3. CDP-choline <=> Phosphatidylcholine. CDP-choline + 1,2-Diacyl-sn-glycerol <=> CMP + Phosphatidylcholine (R01321, EC 2.7.8.2). Catalysed by choline/ethanolamine phosphotransferase: CEPT1 (128799577).

[Arginine biosynthesis, ornithine => arginine (module M00844, complete in this genome)]
1. Carbamoyl phosphate + L-Ornithine <=> L-Citrulline. Carbamoyl phosphate + L-Ornithine <=> Orthophosphate + L-Citrulline (R01398, EC 2.1.3.3). Catalysed by ornithine carbamoyltransferase: OTC (128784246).
2. L-Citrulline + L-Aspartate <=> N-(L-Arginino)succinate. ATP + L-Citrulline + L-Aspartate <=> AMP + Diphosphate + N-(L-Arginino)succinate (R01954, EC 6.3.4.5). Catalysed by argininosuccinate synthase: ASS1 (128798681).
3. N-(L-Arginino)succinate <=> L-Arginine + Fumarate. N-(L-Arginino)succinate <=> Fumarate + L-Arginine (R01086, EC 4.3.2.1). Catalysed by argininosuccinate lyase: 128798046, ASL (128798054).

[Betaine metabolism, animals, betaine => glycine (module M00974, complete in this genome)]
1. Betaine <=> N,N-Dimethylglycine. Betaine + L-Homocysteine <=> N,N-Dimethylglycine + L-Methionine (R02821, EC 2.1.1.5). Catalysed by betaine-homocysteine S-methyltransferase: 128781810.
2. N,N-Dimethylglycine <=> Sarcosine. N,N-Dimethylglycine + Tetrahydrofolate + Electron-transferring flavoprotein <=> Sarcosine + 5,10-Methylenetetrahydrofolate + Reduced electron-transferring flavoprotein (R01565, EC 1.5.8.4). Catalysed by dimethylglycine dehydrogenase: DMGDH (128781809).
3. Sarcosine <=> Glycine. Sarcosine + Tetrahydrofolate + Electron-transferring flavoprotein <=> Glycine + 5,10-Methylenetetrahydrofolate + Reduced electron-transferring flavoprotein (R00611, EC 1.5.8.3). Catalysed by sarcosine dehydrogenase: SARDH (128798579).

[Polyamine biosynthesis, arginine => ornithine => putrescine (module M00134, complete in this genome)]
1. L-Arginine <=> L-Ornithine. L-Arginine + H2O <=> L-Ornithine + Urea (R00551, EC 3.5.3.1). Catalysed by arginase: ARG2 (128789023).
2. L-Ornithine <=> Putrescine. L-Ornithine <=> Putrescine + CO2 (R00670, EC 4.1.1.17). Catalysed by ornithine decarboxylase: ODC1 (128785836).

[Glutathione biosynthesis, glutamate => glutathione (module M00118, complete in this genome)]
1. L-Glutamate <=> gamma-L-Glutamyl-L-cysteine. ATP + L-Glutamate + L-Cysteine <=> ADP + Orthophosphate + gamma-L-Glutamyl-L-cysteine (R00894, EC 6.3.2.2). Catalysed by glutamate---cysteine ligase catalytic subunit: GCLC (128785666); glutamate---cysteine ligase regulatory subunit: GCLM (128792325).
2. gamma-L-Glutamyl-L-cysteine <=> Glutathione. ATP + gamma-L-Glutamyl-L-cysteine + Glycine <=> ADP + Orthophosphate + Glutathione (R00497, EC 6.3.2.3). Catalysed by glutathione synthase: GSS (128796774).

[Sphingosine degradation (module M00100, complete in this genome)]
1. Sphingosine <=> Sphingosine 1-phosphate. Sphingosine + ATP <=> Sphingosine 1-phosphate + ADP (R01926, EC 2.7.1.91). Catalysed by sphingosine kinase: SPHK1 (128797725).
2. Sphingosine 1-phosphate <=> Ethanolamine phosphate. Sphingosine 1-phosphate <=> Ethanolamine phosphate + Hexadecenal (R06516, EC 4.1.2.27). Catalysed by sphinganine-1-phosphate aldolase: SGPL1 (128791502).

[UDP-Glc biosynthesis, Glc => UDP-Glc (module M00549, complete in this genome)]
1. alpha-D-Glucose <=> alpha-D-Glucose 6-phosphate. ATP + alpha-D-Glucose <=> ADP + alpha-D-Glucose 6-phosphate (R01786, EC 2.7.1.1, 2.7.1.2). Catalysed by hexokinase: 128791217, 128800884; glucokinase: GCK (128800894).
2. alpha-D-Glucose 6-phosphate <=> D-Glucose 1-phosphate. D-Glucose 1-phosphate <=> alpha-D-Glucose 6-phosphate (R00959, EC 5.4.2.2). Catalysed by phosphoglucomutase: PGM1 (128791955).
3. D-Glucose 1-phosphate <=> UDP-glucose. Reaction R00289.

[Glycosphingolipid biosynthesis, lacto-series, LacCer => Lc4Cer (module M00070, complete in this genome)]
1. Lactosylceramide <=> Lc3Cer. UDP-N-acetyl-D-glucosamine + Lactosylceramide <=> UDP + Lc3Cer (R05971, EC 2.4.1.206). Catalysed by beta-1,3-N-acetylglucosaminyltransferase 5: B3GNT5 (128792668).
2. Lc3Cer <=> Lc4Cer. UDP-D-galactose + Lc3Cer <=> UDP + Lc4Cer (R06006, EC 2.4.1.86). Catalysed by beta-1,3-galactosyltransferase 1: B3GALT1 (128790532).

[GDP-L-Fuc biosynthesis, GDP-Man => GDP-L-Fuc (module M01016, complete in this genome)]
1. GDP-mannose <=> GDP-4-dehydro-6-deoxy-D-mannose. GDP-mannose <=> GDP-4-dehydro-6-deoxy-D-mannose + H2O (R00888, EC 4.2.1.47). Catalysed by GDPmannose 4,6-dehydratase: GMDS (128792089).
2. GDP-4-dehydro-6-deoxy-D-mannose <=> GDP-L-fucose. GDP-L-fucose + NADP+ <=> GDP-4-dehydro-6-deoxy-D-mannose + NADPH + H+ (R05692, EC 1.1.1.271). Catalysed by GDP-L-fucose synthase: GFUS (128789007).

[GDP-Man biosynthesis, Man => GDP-Man (module M01015, complete in this genome)]
1. D-Mannose <=> D-Mannose 6-phosphate. ATP + D-Mannose <=> ADP + D-Mannose 6-phosphate (R01326, EC 2.7.1.1). Catalysed by hexokinase: 128791217, 128800884.
2. D-Mannose 6-phosphate <=> D-Mannose 1-phosphate (R01818, EC 5.4.2.8). Catalysed by phosphomannomutase: PMM1 (128787927), PMM2 (128796417).
3. D-Mannose 1-phosphate <=> GDP-mannose. Reaction R00885.

[N-glycan precursor biosynthesis (module M00055, partly present)]
1. Dolichyl phosphate <=> N-Acetyl-D-glucosaminyldiphosphodolichol. Reaction R05969.
2. N-Acetyl-D-glucosaminyldiphosphodolichol <=> N,N'-Chitobiosyldiphosphodolichol. UDP-N-acetyl-D-glucosamine + N-Acetyl-D-glucosaminyldiphosphodolichol <=> UDP + N,N'-Chitobiosyldiphosphodolichol (R05970, EC 2.4.1.141). Catalysed by beta-1,4-N-acetylglucosaminyltransferase: ALG14 (128792545).
3. N,N'-Chitobiosyldiphosphodolichol <=> (GlcNAc)2 (Man)1 (PP-Dol)1. GDP-D-mannose + N,N'-Chitobiosyldiphosphodolichol <=> GDP + G00003 (R05972, EC 2.4.1.142). Catalysed by beta-1,4-mannosyltransferase: ALG1 (128796277).
4. (GlcNAc)2 (Man)1 (PP-Dol)1 <=> (GlcNAc)2 (Man)2 (PP-Dol)1. GDP-D-mannose + G00003 <=> GDP + G00004 (R05973, EC 2.4.1.132). Catalysed by alpha-1,3/alpha-1,6-mannosyltransferase: ALG2 (128789122).
5. (GlcNAc)2 (Man)2 (PP-Dol)1 <=> (GlcNAc)2 (Man)3 (PP-Dol)1. GDP-D-mannose + G00004 <=> GDP + G00005 (R06238, EC 2.4.1.257). Catalysed by alpha-1,3/alpha-1,6-mannosyltransferase: ALG2.
6. (GlcNAc)2 (Man)3 (PP-Dol)1 <=> (GlcNAc)2 (Man)4 (PP-Dol)1. G00005 + GDP-D-mannose <=> G10526 + GDP (R06127, EC 2.4.1.131). Catalysed by alpha-1,2-mannosyltransferase: ALG11 (128784184).
7. (GlcNAc)2 (Man)4 (PP-Dol)1 <=> (GlcNAc)2 (Man)5 (PP-Dol)1. G10526 + GDP-D-mannose <=> G00006 + GDP (R06128, EC 2.4.1.131). Catalysed by alpha-1,2-mannosyltransferase: ALG11.
8. (GlcNAc)2 (Man)5 (PP-Dol)1 <=> (GlcNAc)2 (Man)6 (PP-Dol)1. Dolichyl phosphate D-mannose + G00006 <=> Dolichyl phosphate + G10595 (R06258, EC 2.4.1.258). Catalysed by alpha-1,3-mannosyltransferase: ALG3 (128792948).
9. (GlcNAc)2 (Man)6 (PP-Dol)1 <=> (GlcNAc)2 (Man)7 (PP-Dol)1. Dolichyl phosphate D-mannose + G10595 <=> Dolichyl phosphate + G10596 (R06259, EC 2.4.1.259). Catalysed by alpha-1,2-mannosyltransferase: ALG9 (128799253).
10. (GlcNAc)2 (Man)7 (PP-Dol)1 <=> (GlcNAc)2 (Man)8 (PP-Dol)1. Dolichyl phosphate D-mannose + G10596 <=> Dolichyl phosphate + G10597 (R06260, EC 2.4.1.260). Catalysed by alpha-1,6-mannosyltransferase: ALG12 (128788669).
11. (GlcNAc)2 (Man)8 (PP-Dol)1 <=> (GlcNAc)2 (Man)9 (PP-Dol)1. Dolichyl phosphate D-mannose + G10597 <=> Dolichyl phosphate + G00007 (R06261, EC 2.4.1.261). Catalysed by alpha-1,2-mannosyltransferase: ALG9.
12. From the substrate of step 1: Dolichyl phosphate <=> Dolichyl beta-D-glucosyl phosphate. UDP-glucose + Dolichyl phosphate <=> UDP + Dolichyl beta-D-glucosyl phosphate (R01005, EC 2.4.1.117). Catalysed by dolichyl-phosphate beta-glucosyltransferase: ALG5 (128784231).
13. Dolichyl beta-D-glucosyl phosphate + (GlcNAc)2 (Man)9 (PP-Dol)1 <=> (Glc)1 (GlcNAc)2 (Man)9 (PP-Dol)1. Dolichyl D-glucosyl phosphate + G00007 <=> Dolichyl phosphate + G10598 (R06262, EC 2.4.1.267). Catalysed by alpha-1,3-glucosyltransferase: ALG6 (128791958).
14. (Glc)1 (GlcNAc)2 (Man)9 (PP-Dol)1 <=> (Glc)2 (GlcNAc)2 (Man)9 (PP-Dol)1. Dolichyl D-glucosyl phosphate + G10598 <=> Dolichyl phosphate + G10599 (R06263, EC 2.4.1.265). Catalysed by alpha-1,3-glucosyltransferase: ALG8 (128784570).
15. (Glc)2 (GlcNAc)2 (Man)9 (PP-Dol)1 <=> (Glc)3 (GlcNAc)2 (Man)9 (PP-Dol)1. Reaction R06264.

[Citrate cycle (TCA cycle, Krebs cycle) (module M00009, partly present)]
1. Acetyl-CoA + Oxaloacetate <=> Citrate. Reaction R00351.
2. Citrate <=> Isocitrate. Reaction R01325 (ACO2, ACO1), as in step 2 of module M00010. Then: Reaction R01900 (ACO2, ACO1), as in step 2 of module M00010. Alternatively: Reaction R01324 (ACO2, ACO1), as in step 2 of module M00010.
3. Isocitrate <=> 2-Oxoglutarate. Reaction R01899 (IDH1, IDH2), as in step 3 of module M00010. Then: Reaction R00268 (IDH1, IDH2), as in step 3 of module M00010. Alternatively: Reaction R00267 (IDH1, IDH2), as in step 3 of module M00010. Alternatively: Reaction R00709 (IDH3B, IDH3A, IDH3G), as in step 3 of module M00010.
4. 2-Oxoglutarate + Enzyme N6-(lipoyl)lysine => [Dihydrolipoyllysine-residue succinyltransferase] S-succinyldihydrolipoyllysine. 2-Oxoglutarate + Thiamin diphosphate <=> 3-Carboxy-1-hydroxypropyl-ThPP + CO2 (R00621, EC 1.2.4.2). Catalysed by 2-oxoglutarate dehydrogenase E1 component: OGDHL (128791583), OGDH (128801022). Then: 3-Carboxy-1-hydroxypropyl-ThPP + Enzyme N6-(lipoyl)lysine <=> [Dihydrolipoyllysine-residue succinyltransferase] S-succinyldihydrolipoyllysine + Thiamin diphosphate (R03316, EC 1.2.4.2). Catalysed by 2-oxoglutarate dehydrogenase E1 component: OGDHL, OGDH. Alternatively: 2-Oxoglutarate + Enzyme N6-(lipoyl)lysine <=> [Dihydrolipoyllysine-residue succinyltransferase] S-succinyldihydrolipoyllysine + CO2 (R01700, EC 1.2.4.2). Catalysed by 2-oxoglutarate dehydrogenase E1 component: OGDHL, OGDH.
5. [Dihydrolipoyllysine-residue succinyltransferase] S-succinyldihydrolipoyllysine => Succinyl-CoA + Enzyme N6-(dihydrolipoyl)lysine. Succinyl-CoA + Enzyme N6-(dihydrolipoyl)lysine <=> CoA + [Dihydrolipoyllysine-residue succinyltransferase] S-succinyldihydrolipoyllysine (R02570, EC 2.3.1.61). Catalysed by 2-oxoglutarate dehydrogenase E2 component (dihydrolipoamide succinyltransferase): DLST.
6. Enzyme N6-(dihydrolipoyl)lysine <=> Enzyme N6-(lipoyl)lysine. Reaction R07618 (DLD), as in step 7 of module M00032.
7. Succinyl-CoA <=> Succinate. GTP + Succinate + CoA <=> GDP + Orthophosphate + Succinyl-CoA (R00432, EC 6.2.1.4). Catalysed by succinyl-CoA synthetase alpha subunit: SUCLG1 (128787393); succinyl-CoA synthetase beta subunit: SUCLA2 (128784733), SUCLG2 (128794279). Alternatively: ITP + Succinate + CoA <=> IDP + Orthophosphate + Succinyl-CoA (R00727, EC 6.2.1.4). Catalysed by succinyl-CoA synthetase alpha subunit: SUCLG1; succinyl-CoA synthetase beta subunit: SUCLA2, SUCLG2.
8. Succinate <=> Fumarate. Reaction R02164.
9. Fumarate <=> (S)-Malate. (S)-Malate <=> Fumarate + H2O (R01082, EC 4.2.1.2). Catalysed by fumarate hydratase, class II: FH (128792187).
10. (S)-Malate <=> Oxaloacetate. (S)-Malate + NAD+ <=> Oxaloacetate + NADH + H+ (R00342, EC 1.1.1.37). Catalysed by malate dehydrogenase: MDH1 (128785906); malate dehydrogenase: MDH2 (128797898).

[Cholesterol biosynthesis, FPP => cholesterol (module M00101, partly present)]
1. trans,trans-Farnesyl diphosphate <=> Presqualene diphosphate. 2 trans,trans-Farnesyl diphosphate <=> Diphosphate + Presqualene diphosphate (R00702, EC 2.5.1.21). Catalysed by farnesyl-diphosphate farnesyltransferase: FDFT1 (128786018).
2. Presqualene diphosphate <=> Squalene. Presqualene diphosphate + NADPH + H+ <=> Diphosphate + Squalene + NADP+ (R02872, EC 2.5.1.21). Catalysed by farnesyl-diphosphate farnesyltransferase: FDFT1.
3. Squalene <=> (S)-2,3-Epoxysqualene. Squalene + Oxygen + [Reduced NADPH---hemoprotein reductase] <=> (S)-2,3-Epoxysqualene + [Oxidized NADPH---hemoprotein reductase] + H2O (R02874, EC 1.14.14.17). Catalysed by squalene monooxygenase: SQLE (128798185).
4. (S)-2,3-Epoxysqualene <=> Lanosterol (R03199, EC 5.4.99.7). Catalysed by lanosterol synthase: LSS (128790814).
